iZM4_478 (AaroncrowAries/eciZM547): Histidine metabolism
Organism: Zymomonas mobilis subsp. mobilis ZM4 = ATCC 31821
11 reactions and 13 genes.
The model file names no subsystems; reactions are grouped by the subsystem or pathway that their identifiers have in BiGG, VMH, KEGG or MetaCyc, so a group may be only a fragment of its pathway.

1. N-formyl-L-glutamate amidohydrolase (NFORGLUAH), EC 3.5.1.68
   N-Formyl-L-glutamate + H2O → Formate + L-Glutamate + 2 H+  (cytoplasm)
   Genes: ZMO1181 or ZMO1395

2. histidinol-phosphate transaminase (HSTPT), EC 2.6.1.9
   L-Glutamate + 3-(Imidazol-4-yl)-2-oxopropyl phosphate → 2-Oxoglutarate + L-Histidinol phosphate  (cytoplasm)
   Genes: ZMO0421

3. histidinol-phosphatase (HISTP), EC 3.1.3.15
   H2O + L-Histidinol phosphate → L-Histidinol + Phosphate  (cytoplasm)
   Genes: ZMO1518

4. histidinol dehydrogenase (HISTD), EC 1.1.1.23
   H2O + L-Histidinol + 2 NAD+ → 3 H+ + L-Histidine + 2 NADH  (cytoplasm)
   Genes: ZMO1551

5. phosphoribosylpyrophosphate synthetase (PRPPS), EC 2.7.6.1
   ATP + alpha-D-Ribose 5-phosphate ⇌ AMP + H+ + 5-Phospho-alpha-D-ribose 1-diphosphate  (cytoplasm)
   Genes: ZMO1519

6. ATP phosphoribosyltransferase (ATPPRT), EC 2.4.2.17
   ATP + 5-Phospho-alpha-D-ribose 1-diphosphate → Diphosphate + 1-(5-Phosphoribosyl)-ATP  (cytoplasm)
   Genes: ZMO1550

7. phosphoribosyl-ATP pyrophosphatase (PRATPP), EC 3.6.1.31
   H2O + 1-(5-Phosphoribosyl)-ATP → H+ + Diphosphate + 1-(5-Phosphoribosyl)-AMP  (cytoplasm)
   Genes: ZMO1499

8. phosphoribosyl-AMP cyclohydrolase (PRAMPC), EC 3.5.4.19
   H2O + 1-(5-Phosphoribosyl)-AMP → 1-(5-Phosphoribosyl)-5-[(5-phosphoribosylamino)methylideneamino]imidazole-4-carboxamide  (cytoplasm)
   Genes: ZMO1178

9. 1-(5-phosphoribosyl)-5-[(5-phosphoribosylamino)methylideneamino)imidazole-4-carboxamide isomerase (PRMICI), EC 5.3.1.16
   1-(5-Phosphoribosyl)-5-[(5-phosphoribosylamino)methylideneamino]imidazole-4-carboxamide ⇌ 5-[(5-phospho-1-deoxyribulos-1-ylamino)methylideneamino]-1-(5-phosphoribosyl)imidazole-4-carboxamide  (cytoplasm)
   Genes: ZMO1501

10. Imidazole-glycerol-3-phosphate synthase (IG3PS), EC 2.4.2.-, 4.1.3.-, 4.3.2.
   L-Glutamine + 5-[(5-phospho-1-deoxyribulos-1-ylamino)methylideneamino]-1-(5-phosphoribosyl)imidazole-4-carboxamide → 5-Amino-1-(5-Phospho-D-ribosyl)imidazole-4-carboxamide + D-erythro-1-(Imidazol-4-yl)glycerol 3-phosphate + L-Glutamate + H+  (cytoplasm)
   Genes: ZMO1500 and ZMO1502

11. imidazoleglycerol-phosphate dehydratase (IGPDH), EC 4.2.1.19
   D-erythro-1-(Imidazol-4-yl)glycerol 3-phosphate → H2O + 3-(Imidazol-4-yl)-2-oxopropyl phosphate  (cytoplasm)
   Genes: ZMO1503

Genes: ZMO1550, ZMO1551, ZMO1518, ZMO0421, ZMO1500, ZMO1502, ZMO1503, ZMO1181, ZMO1395, ZMO1178, ZMO1499, ZMO1501, ZMO1519